One subsystem of EMBL GEMs Bacillus sinesaloumensis Marseille P3516, a genome-scale metabolic model of Bacillus sinesaloumensis Marseille P3516: 3 reactions and 4 genes.
The model file names no subsystems; reactions are grouped by the subsystem or pathway that their identifiers have in BiGG, VMH, KEGG or MetaCyc, so a group may be only a fragment of its pathway.

- D-Fructose 1-phosphate <=> Dihydroxyacetone phosphate + D-Glyceraldehyde in the cytosol. D Fructose 1 phosphate D glyceraldehyde 3 phosphate lyase (EC 4.1.2.13), encoded by WP_077619934.1.
- H+ [extracellular space] + L-Rhamnose [extracellular space] => H+ [cytosol] + L-Rhamnose [cytosol]. L-rhamnose transport via proton symport, encoded by WP_077621062.1.
- NAD+ + D-Sorbitol => D-Fructose + H+ + NADH in the cytosol. D sorbitol dehydrogenase  D fructose producing (EC 1.1.1.15), encoded by WP_077618121.1 or WP_077618286.1.

Genes: WP_077619934.1, WP_077621062.1, WP_077618121.1, WP_077618286.1

Subsystem: Fructose and mannose metabolism